blankName (saracardoso/Metabolic_Models): Valine, leucine, and isoleucine metabolism
Organism: Homo sapiens
52 reactions and 48 genes.

reaction | equation | compartment | EC | gene rule | PMID
MAR03747 | AKG + valine → 3-methyl-2-oxobutyrate + glutamate | cytosol | 2.6.1.42 | BCAT1 | -
Formation of 2-Hydroxy-Isovalerate | 3-methyl-2-oxobutyrate + H+ + NADH ⇌ NAD+ + 2-Hydroxy-Isovalerate | cytosol | 1.1.1.27 | (LDHB and LDHA) or LDHB or LDHA or UEVLD or LDHC or LDHAL6A or LDHAL6B | 1429566
MAR03777 | AKG + isoleucine → 2-oxo-3-methylvalerate + glutamate | cytosol | 2.6.1.42 | BCAT1 | -
Formation of 2-Hydroxy-3-Methyl-Valerate | 2-oxo-3-methylvalerate + H+ + NADH ⇌ NAD+ + 2-Hydroxy-3-Methyl-Valerate | cytosol | 1.1.1.27 | (LDHB and LDHA) or LDHB or LDHA or UEVLD or LDHC or LDHAL6A or LDHAL6B | 1429566
MAR04797 | 2-methyl-3-oxopropanoate + H2O + NAD+ → 2 H+ + methylmalonate + NADH | cytosol | 1.2.1.3 | ALDH3A2 or ALDH2 or ALDH1B1 or ALDH9A1 or ALDH7A1 | 10947204, 10989432, 1527093, 16683190, 8120000, 8155713, 8634152, 9787093
MAR06923 | AKG + leucine → 4-methyl-2-oxopentanoate + glutamate | cytosol | 2.6.1.42, 2.6.1.6 | BCAT1 | -
MAR06924 | 4-methyl-2-oxopentanoate + O2 → beta-hydroxy-beta-methylbutyrate + CO2 | cytosol | 1.13.11.- | ALOXE3 or ALOX12B or IDO2 | 11027593, 11027593, 11027593, 11027593
MAR03769 | 3-methylcrotonyl-CoA + ubiquinol ⇌ isovaleryl-CoA + ubiquinone | mitochondria | 1.3.8.4 | IVD | 3597357, 9214289
MAR03773 | 3-methylcrotonyl-CoA + ATP + HCO3- → 3-methylglutaconyl-CoA + ADP + H+ + Pi | mitochondria | 6.4.1.4 | MCCC1 and MCCC2 | 11401427 Closed in the default model.
MAR03775 | 3-methylglutaconyl-CoA + H2O → HMG-CoA | mitochondria | 4.2.1.18 | AUH | 3071703 Closed in the default model.
Formation of 3-Methyl-Glutaconate | 3-methylglutaconyl-CoA + H2O → CoA + H+ + 3-Methyl-Glutaconate | mitochondria | - | - | 7603789 Closed in the default model.
MAR03790 | 2-methyl-3-oxopropanoate + H2O + O2 → H+ + H2O2 + methylmalonate | cytosol | 1.2.3.1 | AOX1 | 11569919, 16143537
Glycine N-Acyltransferase, Phenylacetate | glycine + phenylacetyl-CoA → CoA + H+ + Phenylacetylglycine_phacgly | cytosol | 2.3.1.13 | - | - Closed in the default model.
Formation of 3-Hydroxy-3-Methyl-Glutarate | H2O + HMG-CoA → CoA + H+ + 3-Hydroxy-3-Methyl-Glutarate | cytosol | - | - | 11755680, 20470824
Formation of 3-Methyl-Glutarate | H+ + NADPH + 3-Methyl-Glutaconate → NADP+ + 3-Methyl-Glutarate | cytosol | - | - | 20882351, 21050883 Closed in the default model.
Formation of 3-Hydroxy-Isovalerate | H2O + 3-Hydroxyisovaleryl Coenzyme A → CoA + H+ + 3-Hydroxyisovaleric Acid | mitochondria | - | - | 4684367, 7116632 Closed in the default model.
MAR03206 | 2-methylacetoacetyl-CoA + CoA → acetyl-CoA + propanoyl-CoA | mitochondria | 2.3.1.16 | HADHA and HADHB and ACAA2 | 10064897, 1121274, 15043762, 2575092, 6378901, 7958339
Acetylation of Isoleucine | acetyl-CoA + isoleucine → CoA + H+ + Acetyl Isoleucine (Chemspider Id: 9964364) | mitochondria | - | - | 24816252 Closed in the default model.
Acetylation of Leucine | acetyl-CoA + leucine → CoA + H+ + N-Acetylleucine | mitochondria | - | - | 24816252 Closed in the default model.
MAR03208 | ATP + HCO3- + propanoyl-CoA → ADP + H+ + methylmalonyl-CoA + Pi | mitochondria | 6.4.1.3 | PCCB and PCCA | 2740237, 6765947
MAR03213 | methylmalonyl-CoA → (R)-methylmalonyl-CoA | mitochondria | 5.1.99.1 | MCEE | 11481338, 2862845, 3071715, 13934211, 11481338
MAR03215 | (R)-methylmalonyl-CoA → succinyl-CoA | mitochondria | 5.4.99.2 | MMUT | 2453061, 6124211, 9285782
MAR08787 | H+ + methylmalonyl-CoA → CO2 + propanoyl-CoA | mitochondria | 4.1.1.9 | MLYCD | -
MAR03211 | propanoyl-CoA + ubiquinone → acrylyl-CoA + ubiquinol | mitochondria | 1.3.8.7 | ACADM | 10502673, 3597357, 4062874
MAR03796 | AMP + H+ + propanoyl-CoA → CoA + propinol adenylate | mitochondria | 6.2.1.1, 6.2.1.17 | ACSS3 or ACSS2 or ACSS1 | 10843999, 1924964, 2009071, 2884217, 7341659 Closed in the default model.
(S)-Methylmalonyl Coenzyme A Hydrolase | H2O + methylmalonyl-CoA → CoA + H+ + methylmalonate | mitochondria | 3.1.2.17 | - | 3071714, 6885824 Closed in the default model.
MAR03763 | CoA + H+ + methylmalonate → (R)-methylmalonyl-CoA + H2O | mitochondria | 3.1.2.17, 1.2.1.18 | ALDH6A1 | 3071714, 6885824
MAR03744 | AKG + valine → 3-methyl-2-oxobutyrate + glutamate | mitochondria | 2.6.1.42 | BCAT2 | 12234469, 12504794, 8938168, 9681479, 974100 Closed in the default model.
MAR03748 | 3-methyl-2-oxobutyrate + CoA + NAD+ → CO2 + isobutyryl-CoA + NADH | mitochondria | 1.2.1.25 | BCKDHB and TMEM91 and BCKDHA | -
MAR06417 | CoA + S-(2-methylpropanoyl)-dihydrolipoamide ⇌ dihydrolipoamide + isobutyryl-CoA | mitochondria | 2.3.1.168 | DBT | 9665099, 2699399, 9665099, 2699399
MAR03751 | isobutyryl-CoA + ubiquinone → methacrylyl-CoA + ubiquinol | mitochondria | 1.3.8.1, 1.3.99.12 | ACADS or ACADSB | 12855692, 6401712, 6874697, 3597357
MAR03753 | H2O + methacrylyl-CoA → 3-hydroxyisobutyryl-CoA | mitochondria | 4.2.1.17 | HADHA and EHHADH and ECHS1 | 10671535, 12467702
MAR03755 | 3-hydroxyisobutyryl-CoA + H2O → 3-hydroxyisobutyrate + CoA + H+ | mitochondria | 3.1.2.4 | HIBCH | 11580916, 8188708
MAR03757 | 3-hydroxyisobutyrate + NAD+ → 2-methyl-3-oxopropanoate + H+ + NADH | mitochondria | 1.1.1.31, 1.1.1.35 | HSD17B10 or HIBADH or HADH | 10329704, 10989433, 16466957, 16794601, 6773478, 8313870, 8687463
MAR03761 | 2-methyl-3-oxopropanoate + CoA + NAD+ → (R)-methylmalonyl-CoA + H+ + NADH | mitochondria | 1.2.1.18 | ALDH6A1 | 10989432, 2768248
MAR03795 | 2-methyl-3-oxopropanoate + CoA + NAD+ → CO2 + NADH + propanoyl-CoA | mitochondria | 1.2.1.27 | ALDH6A1 | 10989432, 1527093, 2768248, 8120000
MAR08088 | 2-methyl-3-oxopropanoate + glutamate ⇌ AKG + L-3-amino-isobutanoate | mitochondria | 2.6.1.22 | ABAT | -
MAR03778 | AKG + isoleucine → 2-oxo-3-methylvalerate + glutamate | mitochondria | 2.6.1.42 | BCAT2 | 12234469, 12504794, 8938168, 9681479, 974100 Closed in the default model.
MAR06419 | 2-oxo-3-methylvalerate + H+ + lipoamide → CO2 + S-(2-methylbutanoyl)-dihydrolipoamide | mitochondria | 1.2.4.4 | BCKDHB and TMEM91 and BCKDHA | 11839747, 12387880, 15576032
MAR06420 | CoA + S-(2-methylbutanoyl)-dihydrolipoamide → 2-methylbutyryl-CoA + dihydrolipoamide | mitochondria | 2.3.1.168 | DBT | 1943690
MAR03783 | 2-methylbutyryl-CoA + ubiquinone ⇌ tiglyl-CoA + ubiquinol | mitochondria | 1.3.8.1, 1.3.99.12 | ACADS or ACADSB | 6401712
MAR03785 | H2O + tiglyl-CoA → (S)-3-hydroxy-2-methylbutyryl-CoA | mitochondria | 4.2.1.17 | HADHA and EHHADH and ECHS1 | 10671535, 12467702
MAR03823 | (S)-3-hydroxy-2-methylbutyryl-CoA + NAD+ ⇌ 2-methylacetoacetyl-CoA + H+ + NADH | mitochondria | 1.1.1.178, 1.1.1.35 | HSD17B10 or HADH | 10329704, 7639524, 8687463
Formation of 2-Methyl-3-Hydroxy-Butyrate | (S)-3-hydroxy-2-methylbutyryl-CoA + H2O → CoA + H+ + 2-Methyl-3-Hydroxy-Butyrate | mitochondria | - | - | 10755375, 1861461, 8487503 Closed in the default model.
MAR03780 | 2-oxo-3-methylvalerate + CoA + NAD+ → 2-methylbutyryl-CoA + CO2 + NADH | mitochondria | 1.2.1.25 | BCKDHB and TMEM91 and BCKDHA | - Closed in the default model.
MAR03792 | 2-methyl-3-oxopropanoate + glutamate ⇌ AKG + D-3-amino-isobutanoate | mitochondria | 2.6.1.22, 2.6.1.40 | AGXT2 or ABAT | 5773299
MAR03765 | AKG + leucine → 4-methyl-2-oxopentanoate + glutamate | mitochondria | 2.6.1.42, 2.6.1.6 | BCAT2 | 12234469, 12504794, 8938168, 9681479, 974100 Closed in the default model.
MAR06421 | 4-methyl-2-oxopentanoate + H+ + lipoamide → CO2 + S-(3-methylbutanoyl)-dihydrolipoamide | mitochondria | 1.2.4.4 | BCKDHB and TMEM91 and BCKDHA | 11839747, 12387880, 15576032
MAR06422 | CoA + S-(3-methylbutanoyl)-dihydrolipoamide → dihydrolipoamide + isovaleryl-CoA | mitochondria | 2.3.1.168 | DBT | 1943690
MAR03767 | 4-methyl-2-oxopentanoate + CoA + NAD+ → CO2 + isovaleryl-CoA + NADH | mitochondria | 1.2.1.25 | BCKDHB and TMEM91 and BCKDHA | - Closed in the default model.
MAR03759 | 2-methyl-3-oxopropanoate + H2O + NAD+ → 2 H+ + methylmalonate + NADH | mitochondria | 1.2.1.3, 1.2.3.1 | ALDH3A2 or ALDH2 or ALDH1B1 or AOX1 or ALDH9A1 or ALDH7A1 | 10947204, 10989432, 1527093, 16683190, 8120000, 8155713, 8634152, 9787093
MAR06416 | 3-methyl-2-oxobutyrate + H+ + lipoamide → CO2 + S-(2-methylpropanoyl)-dihydrolipoamide | mitochondria | 1.2.4.4 | BCKDHB and TMEM91 and BCKDHA | 11839747, 12387880, 15576032